One subsystem of Path2Models BMID000000142796, a genome-scale metabolic model of Campylobacter jejuni subsp. jejuni NCTC 11168-BN148: 4 reactions and 2 genes.
The model assigns no subsystems; reactions are grouped by the KEGG pathway of their KEGG reaction, so a group may be only a fragment of its pathway. Arrows are two-way because the pipeline did not curate directions.

- glycerone phosphate <-> D-glyceraldehyde 3-phosphate in the intracellular. D-glyceraldehyde-3-phosphate aldose-ketose-isomerase (EC 5.3.1.1), encoded by BN148_1401c.
- H2O + 1D-myo-inositol 3-phosphate(2-) <-> myo-inositol + phosphate in the intracellular. 1D-myo-Inositol 3-phosphate phosphohydrolase (EC 3.1.3.25), encoded by BN148_0128c.
- H2O + 1D-myo-inositol 4-phosphate(2-) <-> myo-inositol + phosphate in the intracellular. 1D-myo-Inositol 4-phosphate phosphohydrolase (EC 3.1.3.25), encoded by BN148_0128c.
- H2O + 1D-myo-inositol 1-phosphate(2-) <-> myo-inositol + phosphate in the intracellular. 1D-myo-Inositol 1-phosphate phosphohydrolase (EC 3.1.3.25), encoded by BN148_0128c.

Genes: BN148_1401c, BN148_0128c

Subsystem: Inositol phosphate metabolism